AGORA2 Escherichia coli O104 H4 str Ec11 5603: Aminosugar metabolism
Organism: Escherichia coli O104 H4 str Ec11 5603
20 reactions and 36 genes.

1. Hexosaminidase, EC 3.2.1.52
   N,N-diacetylchitobiose + H2O ⇌ 2 N-acetyl-D-glucosamine  (cytosol)
   Genes: WP_000529331.1

2. UDPglucosamine 4-epimerase
   UDP-glucosamine ⇌ UDP-galactosamine  (cytosol)
   Genes: BAE71_RS14470 or WP_001265438.1 or BAE71_RS05505

3. Hexokinase (D-Glucosamine:ATP), EC 2.7.1.1, 2.7.1.8
   ATP + D-Glucosamine → ADP + D-Glucosamine 6-phosphate + H+  (cytosol)
   Genes: BAE71_RS15100 or WP_001208134.1

4. Glucosamine-6-Phosphate Deaminase, EC 3.5.99.6
   D-Glucosamine 6-phosphate + H2O → D-Fructose 6-phosphate + Ammonium  (cytosol)
   Genes: BAE71_RS05060 or WP_000766907.1 or WP_001237072.1

5. Glutamine-Fructose-6-Phosphate Transaminase, EC 2.6.1.16
   D-Fructose 6-phosphate + L-glutamine → D-Glucosamine 6-phosphate + L-glutamate  (cytosol)
   Genes: 1240765.3.4833.peg

6. Phosphoacetylglucosamine Mutase, EC 5.4.2.3
   N-acetyl-D-glucosamine 6-phosphate(2-) ⇌ N-Acetyl-D-glucosamine 1-phosphate  (cytosol)
   Genes: WP_000090635.1 or BAE71_RS01555 or WP_000816471.1

7. UDP-N-Acetylglucosamine Diphosphorylase, EC 2.7.7.23
   N-Acetyl-D-glucosamine 1-phosphate + H+ + UTP → Diphosphate + UDP-N-acetyl-alpha-D-glucosamine(2-)  (cytosol)
   Genes: 1240765.3.4834_5_4.peg

8. UDP-N-acetylglucosamine 2-epimerase, EC 5.1.3.14
   UDP-N-acetyl-alpha-D-glucosamine(2-) ⇌ UDP-N-acetyl-D-mannosamine  (cytosol)
   Genes: BAE71_RS24365 or BAE71_RS14445

9. UDP-N-acetyl-D-mannosamine oxidoreductase, EC 1.1.1.336
   H2O + 2 NAD+ + UDP-N-acetyl-D-mannosamine → 3 H+ + 2 NADH + UDP-N-acetyl-D-mannosaminouronate  (cytosol)
   Genes: BAE71_RS24370 or WP_000006625.1

10. UDP-N-acetyl-D-glucosamine 2-epimerase (Hydrolysis), EC 3.2.1.183, 5.1.3.14, 5.1.3.7
   H2O + UDP-N-acetyl-alpha-D-glucosamine(2-) ⇌ N-acetyl-D-mannosamine + H+ + UDP  (cytosol)
   Genes: BAE71_RS24365 or BAE71_RS14445

11. N-acetylneuraminate synthase, EC 2.5.1.56, 4.1.3.19
   N-acetyl-D-mannosamine + H2O + Phosphoenolpyruvate → N-acetylneuraminate + phosphate  (cytosol)
   Genes: BAE71_RS14455 or WP_001034031.1

12. N-Acetylneuraminate lyase, EC 4.1.3.3
   N-acetylneuraminate → N-acetyl-D-mannosamine + Pyruvate  (cytosol)
   Genes: (WP_000224714.1 or BAE71_RS21025) or (BAE71_RS21025 or WP_000224714.1)

13. N-Acetyl-D-Mannosamine Kinase, EC 2.7.1.60
   N-acetyl-D-mannosamine + ATP → N-acetyl-D-mannosamine 6-phosphate(2-) + ADP + H+  (cytosol)
   Genes: WP_000209017.1 or BAE71_RS21010

14. N-acetylmannosamine 6-phosphate epimerase, EC 5.1.3.9
   N-acetyl-D-mannosamine 6-phosphate(2-) ⇌ N-acetyl-D-glucosamine 6-phosphate(2-)  (cytosol)
   Genes: WP_000859648.1 or BAE71_RS21015 or BAE71_RS00925

15. N-Acetylglucosamine-6-Phosphate Deacetylase, EC 3.5.1.25
   N-acetyl-D-glucosamine 6-phosphate(2-) + H2O → Acetate + D-Glucosamine 6-phosphate  (cytosol)
   Genes: WP_001307408.1 or BAE71_RS05055 or WP_000271147.1

16. N-Acetyl-D-mannosamine 6-phosphate hydrolase
   N-acetyl-D-mannosamine + phosphate ⇌ N-acetyl-D-mannosamine 6-phosphate(2-) + H2O  (cytosol)
   Genes: WP_001299673.1

17. CMP Sialic Acid Synthase, EC 2.7.7.43
   N-acetylneuraminate + CTP → CMP-N-acetyl-beta-neuraminate(2-) + Diphosphate  (cytosol)
   Genes: BAE71_RS14450

18. UDP-N-Acetylglucosamine 4-Epimerase, EC 5.1.3.7
   UDP-N-acetyl-alpha-D-glucosamine(2-) ⇌ UDP-N-acetyl-D-galactosamine(2-)  (cytosol)
   Genes: BAE71_RS05505 or (BAE71_RS05505 or WP_001265438.1 or BAE71_RS14470)

19. UDP-N-acetylglucosamine acyltransferase, EC 2.3.1.129
   (R)-3-Hydroxytetradecanoyl-[acyl-carrier protein] + UDP-N-acetyl-alpha-D-glucosamine(2-) ⇌ acyl carrier protein + UDP-3-O-(3-hydroxytetradecanoyl)-N-acetylglucosamine  (cytosol)
   Genes: WP_000565966.1 or BAE71_RS02565

20. UDP-N-acetylglucosamine 1-carboxyvinyltransferase (EC 2.5.1.7)
   Phosphoenolpyruvate + UDP-N-acetyl-alpha-D-glucosamine(2-) ⇌ phosphate + UDP-N-acetyl-3-O-(1-carboxyvinyl)-D-glucosamine  (cytosol)
   Genes: WP_000357259.1 or BAE71_RS20870

Genes: WP_000090635.1, BAE71_RS01555, WP_000816471.1, BAE71_RS14455, WP_001034031.1, WP_000224714.1, BAE71_RS21025, WP_001307408.1, BAE71_RS05055, WP_000271147.1, WP_000529331.1, WP_000859648.1, BAE71_RS21015, BAE71_RS00925, WP_000209017.1, BAE71_RS21010, WP_001299673.1, BAE71_RS14450, BAE71_RS14470, WP_001265438.1, BAE71_RS05505, BAE71_RS05060, WP_000766907.1, WP_001237072.1, 1240765.3.4833.peg, BAE71_RS15100, WP_001208134.1, BAE71_RS24370, WP_000006625.1, BAE71_RS24365, BAE71_RS14445, WP_000565966.1, BAE71_RS02565, WP_000357259.1, BAE71_RS20870, 1240765.3.4834_5_4.peg